Organism: Saccharomyces cerevisiae
Category: Metabolite Pathway / Metabolic

Description
The biosynthesis of cardiolipin (CL) begins in the endoplasmic reticulum. Glycerone phosphate interacts with an NADPH resulting in the release of NADP and glycerol 3-phosphate. Glycerol 3-phosphate reacts with glycerol-3-phosphate O-acyltransferase resulting in the release of 1-acyl-sn-glycerol 3-phosphate (lysophosphatidic acid or LysoPA). The resulting compound reacts with an acyl-CoA via lysophosphatidate acyltransferase, resulting in the release of a phosphatidic acid (PA or 1,2-diacyl-sn-glycerol 3-phosphate). Phosphatidic acid is transported to the mitochondrial outer membrane. Once in, it gets transported into the mitochondrial inner membrane. The phosphatidic acid reacts with cytidine triphosphate through a phosphatidate cytidyltransferase resulting in the release of a CDP-diacylglycerol (CDP-DG). The resulting compound reacts with a glycerol 3-phosphate through a CDP-diacylglycerol-glycerol-3-phosphate 3-phosphatidyltransferase resulting in the release of cytidine monophosphate and phosphatidylglycerophosphate (PGP). PGP reacts with phosphatidylglycerophosphatase GEP4 resulting in the release of phosphatidylglycerol (PG). PG reacts with a CDP-DG through a cardiolipin synthase resulting in the release of CL and cytidine monophosphate. Cardiolipin remodelling begins with the removal of an acyl chain to form 1-monolysocardiolipin (1-MLCL) via the lipase Cld1p. This is followed by the enzyme Taz1p transferring an acyl chain from a phospholipid (e.g. phosphatidylcholine) to reform cardiolipin.

Proteins
Glycerol-3-phosphate O-acyltransferase 2 (GPT2, P36148); Glycerol-3-phosphate O-acyltransferase 1 (SCT1, P32784); acyl-CoA:lyso-phospholipid acyltransferase (ALE1, Q08548); Probable 1-acyl-sn-glycerol-3-phosphate acyltransferase (SLC1, P33333); Lipase 4 (TGL4, P36165); Lysophosphatidic acid:oleoyl-CoA acyltransferase 1 (LOA1, Q06508); Lipase 5 (TGL5, Q12043); CDP-diacylglycerol--glycerol-3-phosphate 3-phosphatidyltransferase (PGS1, P25578); Phosphatidate cytidylyltransferase, mitochondrial (TAM41, P53230); Phosphatidylglycerophosphatase GEP4, mitochondrial (GEP4, P38812); Protein UPS1, mitochondrial (UPS1, Q05776); Mitochondrial distribution and morphology protein 34 (MDM34, P53083); Phosphatidate cytidylyltransferase (CDS1, P38221); Mitochondrial distribution and morphology protein 35 (MDM35, O60200); Maintenance of mitochondrial morphology protein 1 (MMM1, P41800); Mitochondrial distribution and morphology protein 10 (MDM10, P18409); Mitochondrial distribution and morphology protein 12 (MDM12, Q92328); Cardiolipin synthase (CMP-forming) (CRD1, Q07560); lipase Cldp1 (CENPK1137D_3078, N1P9W4); transacylase Taz1p (CENPK1137D_1833, N1NWI7)

Metabolites
(2E)-Hexadecenoyl-CoA; 1-MLCL(0:0/16:0/16:0/16:0); 1-palmitoylglycerol 3-phosphate; 2-MLCL(16:0/16:0/16:0/0:0); CDP-DG(12:0/14:1(11Z)); CDP-DG(18:1(9Z)/28:1(11Z)); CL(12:0/14:1(11Z)/18:1(9Z)/28:1(11Z)); Coenzyme A; Cytidine monophosphate; Cytidine triphosphate; Glycerol 3-phosphate; Glycerone phosphate; Hydrogen Ion; NADP; NADPH; PA(12:0/14:1(11Z)); PG(16:0/16:0); PGP(16:0/16:0); Palmityl-CoA; Phosphate; Pyrophosphate; Water

Reactions
1. Hydrogen Ion + Glycerone phosphate + NADPH => NADP + Glycerol 3-phosphate
2. (2E)-Hexadecenoyl-CoA + Glycerol 3-phosphate => Coenzyme A + 1-palmitoylglycerol 3-phosphate; catalyst: Glycerol-3-phosphate O-acyltransferase (GPT2, SCT1)
3. Palmityl-CoA + 1-palmitoylglycerol 3-phosphate => Coenzyme A + PA(12:0/14:1(11Z)); catalyst: oleoyl-CoA: lysophosphatidate acyltransferase (LOA1, ALE1, TGL4, SLC1, TGL5)
4. Transport: PA(12:0/14:1(11Z)) [Endoplasmic Reticulum] => PA(12:0/14:1(11Z)) [Mitochondrial Outer Membrane]; transporter: ERMES COMPLEX (MMM1, MDM12, MDM10, MDM34)
5. Transport: PA(12:0/14:1(11Z)) [Mitochondrial Outer Membrane] => PA(12:0/14:1(11Z)) [Inner Membrane]; transporter: Ups1/Mdm35p heterodimer (UPS1, MDM35)
6. PA(12:0/14:1(11Z)) + Cytidine triphosphate + Hydrogen Ion => CDP-DG(12:0/14:1(11Z)) + Pyrophosphate; catalyst: Phosphatidate cytidylyltransferase (CDS1, TAM41); EC 2.7.7.41
7. CDP-DG(12:0/14:1(11Z)) + Glycerol 3-phosphate => Cytidine monophosphate + PGP(16:0/16:0) + Hydrogen Ion; catalyst: CDP-diacylglycerol--glycerol-3-phosphate 3-phosphatidyltransferase (PGS1); EC 2.7.8.5
8. Water + PGP(16:0/16:0) => PG(16:0/16:0) + Phosphate; catalyst: Phosphatidylglycerophosphatase GEP4, mitochondrial (GEP4); EC 3.1.3.27
9. PG(16:0/16:0) + CDP-DG(18:1(9Z)/28:1(11Z)) => Cytidine monophosphate + Hydrogen Ion + CL(12:0/14:1(11Z)/18:1(9Z)/28:1(11Z)); catalyst: Cardiolipin synthase (CMP-forming) (CRD1); EC 2.7.8.41
10. CL(12:0/14:1(11Z)/18:1(9Z)/28:1(11Z)) => CL(12:0/14:1(11Z)/18:1(9Z)/28:1(11Z)) (the change is not specified)
11. CL(12:0/14:1(11Z)/18:1(9Z)/28:1(11Z)) => 1-MLCL(0:0/16:0/16:0/16:0); catalyst: lipase Cldp1 (CENPK1137D_3078)
12. 1-MLCL(0:0/16:0/16:0/16:0) => 2-MLCL(16:0/16:0/16:0/0:0)
13. 2-MLCL(16:0/16:0/16:0/0:0) => 2-MLCL(16:0/16:0/16:0/0:0) (the change is not specified)
14. 2-MLCL(16:0/16:0/16:0/0:0) => CL(12:0/14:1(11Z)/18:1(9Z)/28:1(11Z)); catalyst: transacylase Taz1p (CENPK1137D_1833)

References
PMID 8196651, PMID 7961476, PMID 15210723, PMID 7476212, PMID 8789261, PMID 9169874, PMID 11544256, PMID 8196765, PMID 24374639, PMID 7608137, PMID 1332308, PMID 8972579, PMID 8203164

Pathway: Cardiolipin Biosynthesis CL(12:0/14:1(11Z)/18:1(9Z)/28:1(11Z)) (SMP0005726, PW006524)